blankName (saracardoso/Metabolic_Models): Transport reactions (part 9 of 21)
Organism: Homo sapiens
4034 reactions and 586 genes.

1370. MAR08933
   HCO3- [cytosol] + prostaglandin E1 [extracellular] => HCO3- [extracellular] + prostaglandin E1 [cytosol]
   Genes: SLCO2A1 Closed in the default model.

1371. MAR06196
   glutathionyl-leukotriene C4 [cytosol] + HCO3- [cytosol] + prostaglandin F1alpha [extracellular] => glutathionyl-leukotriene C4 [extracellular] + HCO3- [extracellular] + prostaglandin F1alpha [cytosol]
   Genes: SLCO1B1
   Evidence: PMID 14579113, 11076396 Closed in the default model.

1372. MAR06270
   prostaglandin F1alpha [cytosol] <=> prostaglandin F1alpha [extracellular]
   Genes: SLC22A10
   Evidence: PMID 12883891, 12856180, 11023036, 1554704, 18021224, 4553030, 793184, 8725559, 8781017, 12739169

1373. MAR06197
   HCO3- [cytosol] + prostaglandin F1alpha [extracellular] + S-glutathionyl-2-4-dinitrobenzene [cytosol] => HCO3- [extracellular] + prostaglandin F1alpha [cytosol] + S-glutathionyl-2-4-dinitrobenzene [extracellular]
   Genes: SLCO1B1
   Evidence: PMID 14579113, 11076396 Closed in the default model.

1374. MAR06198
   HCO3- [cytosol] + prostaglandin F1alpha [extracellular] + S-glutathionyl-ethacrynic acid [cytosol] => HCO3- [extracellular] + prostaglandin F1alpha [cytosol] + S-glutathionyl-ethacrynic acid [extracellular]
   Genes: SLCO1B1
   Evidence: PMID 14579113, 11076396 Closed in the default model.

1375. MAR06235
   GSH [cytosol] + HCO3- [cytosol] + prostaglandin F1alpha [extracellular] => GSH [extracellular] + HCO3- [extracellular] + prostaglandin F1alpha [cytosol]
   Genes: SLCO2A1
   Evidence: PMID 11076394, 11076396, 14579113 Closed in the default model.

1376. MAR06199
   glutathionyl-leukotriene C4 [cytosol] + HCO3- [cytosol] + prostaglandin F2alpha [extracellular] => glutathionyl-leukotriene C4 [extracellular] + HCO3- [extracellular] + prostaglandin F2alpha [cytosol]
   Genes: SLCO1B1
   Evidence: PMID 14579113, 11076396 Closed in the default model.

1377. MAR06202
   glutathionyl-leukotriene C4 [cytosol] + HCO3- [cytosol] + prostaglandin F2beta [extracellular] => glutathionyl-leukotriene C4 [extracellular] + HCO3- [extracellular] + prostaglandin F2beta [cytosol]
   Genes: SLCO1B1
   Evidence: PMID 14579113, 11076396 Closed in the default model.

1378. MAR06271
   prostaglandin F2beta [cytosol] => prostaglandin F2beta [extracellular]
   Genes: SLC22A10
   Evidence: PMID 12883891, 12856180, 11023036, 1554704, 18021224, 4553030, 793184, 8725559, 8781017, 12739169 Closed in the default model.

1379. MAR06203
   HCO3- [cytosol] + prostaglandin F2beta [extracellular] + S-glutathionyl-2-4-dinitrobenzene [cytosol] => HCO3- [extracellular] + prostaglandin F2beta [cytosol] + S-glutathionyl-2-4-dinitrobenzene [extracellular]
   Genes: SLCO1B1
   Evidence: PMID 14579113, 11076396 Closed in the default model.

1380. MAR06204
   HCO3- [cytosol] + prostaglandin F2beta [extracellular] + S-glutathionyl-ethacrynic acid [cytosol] => HCO3- [extracellular] + prostaglandin F2beta [cytosol] + S-glutathionyl-ethacrynic acid [extracellular]
   Genes: SLCO1B1
   Evidence: PMID 14579113, 11076396 Closed in the default model.

1381. MAR06237
   GSH [cytosol] + HCO3- [cytosol] + prostaglandin F2beta [extracellular] => GSH [extracellular] + HCO3- [extracellular] + prostaglandin F2beta [cytosol]
   Genes: SLCO2A1
   Evidence: PMID 11076394, 11076396, 14579113 Closed in the default model.

1382. MAR06205
   glutathionyl-leukotriene C4 [cytosol] + HCO3- [cytosol] + prostaglandin G2 [extracellular] => glutathionyl-leukotriene C4 [extracellular] + HCO3- [extracellular] + prostaglandin G2 [cytosol]
   Genes: SLCO1B1
   Evidence: PMID 14579113, 11076396 Closed in the default model.

1383. MAR06272
   prostaglandin G2 [cytosol] <=> prostaglandin G2 [extracellular]
   Genes: SLC22A10
   Evidence: PMID 12883891, 12856180, 11023036, 1554704, 18021224, 4553030, 793184, 8725559, 8781017, 12739169

1384. MAR06206
   HCO3- [cytosol] + prostaglandin G2 [extracellular] + S-glutathionyl-2-4-dinitrobenzene [cytosol] => HCO3- [extracellular] + prostaglandin G2 [cytosol] + S-glutathionyl-2-4-dinitrobenzene [extracellular]
   Genes: SLCO1B1
   Evidence: PMID 14579113, 11076396 Closed in the default model.

1385. MAR01306
   prostaglandin G2 [cytosol] <=> prostaglandin G2 [endoplasmic reticulum]

1386. MAR06207
   HCO3- [cytosol] + prostaglandin G2 [extracellular] + S-glutathionyl-ethacrynic acid [cytosol] => HCO3- [extracellular] + prostaglandin G2 [cytosol] + S-glutathionyl-ethacrynic acid [extracellular]
   Genes: SLCO1B1
   Evidence: PMID 14579113, 11076396 Closed in the default model.

1387. MAR06238
   GSH [cytosol] + HCO3- [cytosol] + prostaglandin G2 [extracellular] => GSH [extracellular] + HCO3- [extracellular] + prostaglandin G2 [cytosol]
   Genes: SLCO2A1
   Evidence: PMID 11076394, 11076396, 14579113 Closed in the default model.

1388. MAR06208
   glutathionyl-leukotriene C4 [cytosol] + HCO3- [cytosol] + prostaglandin H2 [extracellular] => glutathionyl-leukotriene C4 [extracellular] + HCO3- [extracellular] + prostaglandin H2 [cytosol]
   Genes: SLCO1B1
   Evidence: PMID 14579113, 11076396 Closed in the default model.

1389. MAR06273
   prostaglandin H2 [cytosol] => prostaglandin H2 [extracellular]
   Genes: SLC22A10
   Evidence: PMID 12883891, 12856180, 11023036, 1554704, 18021224, 4553030, 793184, 8725559, 8781017, 12739169 Closed in the default model.

1390. MAR06209
   HCO3- [cytosol] + prostaglandin H2 [extracellular] + S-glutathionyl-2-4-dinitrobenzene [cytosol] => HCO3- [extracellular] + prostaglandin H2 [cytosol] + S-glutathionyl-2-4-dinitrobenzene [extracellular]
   Genes: SLCO1B1
   Evidence: PMID 14579113, 11076396 Closed in the default model.

1391. MAR01311
   prostaglandin H2 [cytosol] => prostaglandin H2 [endoplasmic reticulum] Closed in the default model.

1392. MAR06210
   HCO3- [cytosol] + prostaglandin H2 [extracellular] + S-glutathionyl-ethacrynic acid [cytosol] => HCO3- [extracellular] + prostaglandin H2 [cytosol] + S-glutathionyl-ethacrynic acid [extracellular]
   Genes: SLCO1B1
   Evidence: PMID 14579113, 11076396 Closed in the default model.

1393. MAR06239
   GSH [cytosol] + HCO3- [cytosol] + prostaglandin H2 [extracellular] => GSH [extracellular] + HCO3- [extracellular] + prostaglandin H2 [cytosol]
   Genes: SLCO2A1
   Evidence: PMID 11076394, 11076396, 14579113 Closed in the default model.

1394. MAR08936
   HCO3- [cytosol] + prostaglandin H2 [extracellular] => HCO3- [extracellular] + prostaglandin H2 [cytosol]
   Genes: SLCO2A1 Closed in the default model.

1395. MAR06211
   glutathionyl-leukotriene C4 [cytosol] + HCO3- [cytosol] + prostaglandin I2 [extracellular] => glutathionyl-leukotriene C4 [extracellular] + HCO3- [extracellular] + prostaglandin I2 [cytosol]
   Genes: SLCO1B1
   Evidence: PMID 14579113, 11076396 Closed in the default model.

1396. MAR06274
   prostaglandin I2 [cytosol] => prostaglandin I2 [extracellular]
   Genes: SLC22A10
   Evidence: PMID 12883891, 12856180, 11023036, 1554704, 18021224, 4553030, 793184, 8725559, 8781017, 12739169 Closed in the default model.

1397. MAR06212
   HCO3- [cytosol] + prostaglandin I2 [extracellular] + S-glutathionyl-2-4-dinitrobenzene [cytosol] => HCO3- [extracellular] + prostaglandin I2 [cytosol] + S-glutathionyl-2-4-dinitrobenzene [extracellular]
   Genes: SLCO1B1
   Evidence: PMID 14579113, 11076396 Closed in the default model.

1398. MAR01309
   prostaglandin I2 [cytosol] => prostaglandin I2 [endoplasmic reticulum] Closed in the default model.

1399. Formation of Prostaglandin I2 (MAR10395)
   prostaglandin I2 => 15-Keto-Prostaglandin F2A  (cytosol)
   Evidence: PMID 21962087 Closed in the default model.

1400. MAR06213
   HCO3- [cytosol] + prostaglandin I2 [extracellular] + S-glutathionyl-ethacrynic acid [cytosol] => HCO3- [extracellular] + prostaglandin I2 [cytosol] + S-glutathionyl-ethacrynic acid [extracellular]
   Genes: SLCO1B1
   Evidence: PMID 14579113, 11076396 Closed in the default model.

1401. MAR06240
   GSH [cytosol] + HCO3- [cytosol] + prostaglandin I2 [extracellular] => GSH [extracellular] + HCO3- [extracellular] + prostaglandin I2 [cytosol]
   Genes: SLCO2A1
   Evidence: PMID 11076394, 11076396, 14579113 Closed in the default model.

1402. MAR08937
   HCO3- [cytosol] + prostaglandin I2 [extracellular] => HCO3- [extracellular] + prostaglandin I2 [cytosol] Closed in the default model.

1403. Resistance-Nodulation-Cell Division (Rnd) Tcdb:2.A.60.1.14 (MAR02390)
   glutathionyl-leukotriene C4 [cytosol] + HCO3- [cytosol] + Chenodeoxycholate [extracellular] => glutathionyl-leukotriene C4 [extracellular] + HCO3- [extracellular] + Chenodeoxycholate [cytosol]
   Genes: SLCO1A2
   Evidence: PMID 11076394, 11076396, 14579113 Closed in the default model.

1404. ATP-Binding Cassette (ABC) Tcdb:3.A.1.208.2 (MAR02276)
   ATP [cytosol] + H2O [cytosol] + Chenodeoxycholate [cytosol] => ADP [cytosol] + H+ [cytosol] + Pi [cytosol] + Chenodeoxycholate [extracellular]
   Genes: ABCC2
   Evidence: PMID 14716480, 15209530, 15297262 Closed in the default model.

1405. Glycoside-Pentoside-Hexuronide (Gph):Cation Symporter Tcdb:2.A.28.1.1 (MAR02384)
   2 Na+ [extracellular] + Chenodeoxycholate [extracellular] => 2 Na+ [cytosol] + Chenodeoxycholate [cytosol]
   Genes: SLC10A1
   Evidence: PMID 11076396, 11819755, 17404808, 6384004

1406. Facilitated Diffusion (MAR02277)
   Chenodeoxycholate [cytosol] => Chenodeoxycholate [endoplasmic reticulum]
   Evidence: PMID 15975683 Closed in the default model.

1407. Formation of Sulfochenodeoxycholate (MAR10447)
   PAPS + Chenodeoxycholate => H+ + PAP + sulfochenodeoxycholate  (cytosol)
   Genes: SULT2A1
   Evidence: PMID 19131563, 16949895 Closed in the default model.

1408. Resistance-Nodulation-Cell Division (Rnd) Tcdb:2.A.60.1.14 (MAR02392)
   HCO3- [cytosol] + S-glutathionyl-2-4-dinitrobenzene [cytosol] + Chenodeoxycholate [extracellular] => HCO3- [extracellular] + S-glutathionyl-2-4-dinitrobenzene [extracellular] + Chenodeoxycholate [cytosol]
   Genes: SLCO1A2
   Evidence: PMID 11076394, 11076396, 14579113 Closed in the default model.

1409. Resistance-Nodulation-Cell Division (Rnd) Tcdb:2.A.60.1.14 (MAR02394)
   HCO3- [cytosol] + S-glutathionyl-ethacrynic acid [cytosol] + Chenodeoxycholate [extracellular] => HCO3- [extracellular] + S-glutathionyl-ethacrynic acid [extracellular] + Chenodeoxycholate [cytosol]
   Genes: SLCO1A2
   Evidence: PMID 11076394, 11076396, 14579113 Closed in the default model.

1410. Resistance-Nodulation-Cell Division (Rnd) Tcdb:2.A.60.1.5 (MAR02396)
   glutathionyl-leukotriene C4 [cytosol] + HCO3- [cytosol] + 10-HETE [extracellular] => 10-HETE [cytosol] + glutathionyl-leukotriene C4 [extracellular] + HCO3- [extracellular]
   Genes: SLCO1B1
   Evidence: PMID 11076396, 14579113 Closed in the default model.

1411. Transport of W-Hydroxyl Arachidonic Acid, Active Transport (MAR10409)
   10-HETE [cytosol] + ATP [cytosol] + H2O [cytosol] => ADP [cytosol] + H+ [cytosol] + Pi [cytosol] + 10-HETE [extracellular]
   Evidence: PMID 24653705, 9831619, 5555776, 23104810 Closed in the default model.

1412. Resistance-Nodulation-Cell Division (Rnd) Tcdb:2.A.60.1.5 (MAR02398)
   HCO3- [cytosol] + S-glutathionyl-2-4-dinitrobenzene [cytosol] + 10-HETE [extracellular] => 10-HETE [cytosol] + HCO3- [extracellular] + S-glutathionyl-2-4-dinitrobenzene [extracellular]
   Genes: SLCO1B1
   Evidence: PMID 11076396, 14579113 Closed in the default model.

1413. Transport of W-Hydroxyl Arachidonic Acid, Diffusion (MAR10410)
   10-HETE [cytosol] => 10-HETE [extracellular] Closed in the default model.

1414. Resistance-Nodulation-Cell Division (Rnd) Tcdb:2.A.60.1.5 (MAR02400)
   HCO3- [cytosol] + S-glutathionyl-ethacrynic acid [cytosol] + 10-HETE [extracellular] => 10-HETE [cytosol] + HCO3- [extracellular] + S-glutathionyl-ethacrynic acid [extracellular]
   Genes: SLCO1B1
   Evidence: PMID 11076396, 14579113 Closed in the default model.

1415. Resistance-Nodulation-Cell Division (Rnd) Tcdb:2.A.60.1.2 (MAR02402)
   GSH [cytosol] + HCO3- [cytosol] + 10-HETE [extracellular] => 10-HETE [cytosol] + GSH [extracellular] + HCO3- [extracellular]
   Genes: SLCO2A1
   Evidence: PMID 11076394, 11076396, 14579113 Closed in the default model.

1416. Organic Anion Transporter 5 Utilized Transport (MAR02404)
   10-HETE [extracellular] => 10-HETE [cytosol]
   Genes: SLC22A10
   Evidence: PMID 11023036, 12739169, 12856180, 12883891, 1554704, 18021224, 4553030, 793184, 8725559, 8781017 Closed in the default model.

1417. MAR06243
   serotonin [cytosol] => serotonin [extracellular]
   Genes: SLC22A2 or SLC22A3 or SLC29A4 or SLC22A1
   Evidence: PMID 12883891 Closed in the default model.

1418. MAR06215
   GSH [cytosol] + HCO3- [cytosol] + serotonin [extracellular] => GSH [extracellular] + HCO3- [extracellular] + serotonin [cytosol]
   Genes: SLCO1A2 and SLCO1B3
   Evidence: PMID 14579113 Closed in the default model.

1419. MAR06244
   2 K+ [cytosol] + 2 Na+ [extracellular] + serotonin [extracellular] => 2 K+ [extracellular] + 2 Na+ [cytosol] + serotonin [cytosol]
   Genes: SLC6A4 Closed in the default model.

1420. MAR09612
   Na+ [extracellular] + serotonin [extracellular] => Na+ [cytosol] + serotonin [cytosol] Closed in the default model.

1421. Serotonin Transport by Ent4 (MAR09905)
   H+ [extracellular] + serotonin [extracellular] => H+ [cytosol] + serotonin [cytosol]
   Genes: SLC29A4 Closed in the default model.

1422. MAR06241
   noradrenaline [cytosol] => noradrenaline [extracellular]
   Genes: SLC22A2 or SLC22A3 or SLC29A4 or SLC22A1
   Evidence: PMID 12883891 Closed in the default model.

1423. MAR06214
   GSH [cytosol] + HCO3- [cytosol] + noradrenaline [extracellular] => GSH [extracellular] + HCO3- [extracellular] + noradrenaline [cytosol]
   Genes: SLCO1A2 and SLCO1B3
   Evidence: PMID 14579113 Closed in the default model.

1424. MAR07637
   2 ATP [cytosol] + 2 H2O [cytosol] + 3 noradrenaline [cytosol] => 2 ADP [cytosol] + 2 H+ [cytosol] + 3 noradrenaline [extracellular] + 2 Pi [cytosol]
   Genes: SLC18A1 or SLC18A2 Closed in the default model.

1425. MAR06242
   2 Na+ [extracellular] + noradrenaline [extracellular] => 2 Na+ [cytosol] + noradrenaline [cytosol]
   Genes: SLC6A2 or SLC6A3 Closed in the default model.

1426. Secretion of Noradrenaline  via Secretory Vesicle (ATP Driven) (MAR01555), EC 2.7.7.18
   ATP [cytosol] + H2O [cytosol] + noradrenaline [cytosol] => ADP [cytosol] + H+ [cytosol] + noradrenaline [extracellular] + Pi [cytosol]
   Genes: SLC18A1 or SLC18A2
   Evidence: PMID 12827358, 15383652 Closed in the default model.

1427. MAR09615
   Na+ [extracellular] + noradrenaline [extracellular] => Na+ [cytosol] + noradrenaline [cytosol]
   Genes: SLC6A2 or SLC6A3 Closed in the default model.

1428. Transport of Kynurenic Acid (MAR09576)
   AKG [cytosol] + 4-hydroxy-2-quinolinecarboxylic acid [extracellular] => 4-hydroxy-2-quinolinecarboxylic acid [cytosol] + AKG [extracellular]
   Genes: SLC22A8 or SLC22A6 Closed in the default model.

1429. Transport of Kynurenic Acid (MAR09589)
   4-hydroxy-2-quinolinecarboxylic acid [extracellular] <=> 4-hydroxy-2-quinolinecarboxylic acid [cytosol]

1430. Transport of Glutarate, Extracellular, Antiport (MAR11734)
   AKG [extracellular] + Glutarate [cytosol] => AKG [cytosol] + Glutarate [extracellular]
   Genes: SLC22A8 Closed in the default model.

1431. Transport by Oat1/Oat3 into Extracellular Space (MAR11811)
   AKG [cytosol] + 5-hydroxytryptophol [extracellular] <=> 5-hydroxytryptophol [cytosol] + AKG [extracellular]
   Genes: SLC22A8 or SLC22A6
   Evidence: PMID 14737013

1432. Propionate Transport, Diffusion (MAR01641)
   propanoate [cytosol] => propanoate [mitochondria]
   Evidence: PMID 8135845 Closed in the default model.

1433. Propionate Transport by Smct1 (MAR09900)
   Na+ [extracellular] + propanoate [extracellular] <=> Na+ [cytosol] + propanoate [cytosol]
   Genes: SLC5A8

1434. MAR06045
   (R)-3-hydroxybutanoate [cytosol] + propanoate [extracellular] => (R)-3-hydroxybutanoate [extracellular] + propanoate [cytosol]
   Genes: SLC16A8 or SLC16A6 or SLC16A7 or SLC16A3 or SLC16A1 or SLC16A4 or SLC16A5
   Evidence: PMID 12739169 Closed in the default model.

1435. Propionate Transport, Diffusion (MAR01640)
   propanoate [extracellular] => propanoate [cytosol]
   Evidence: PMID 8135845 Closed in the default model.

1436. MAR05292
   acetate [cytosol] <=> acetate [mitochondria]
   Genes: SLC16A12 or SLC16A9 or SLC16A13
   Evidence: PMID 11004451, 911815

1437. MAR09679
   acetate [peroxisome] <=> acetate [cytosol]

1438. MAR08496
   acetate [cytosol] <=> acetate [Golgi apparatus]
   Genes: SLC16A12 or SLC16A9 or SLC16A13

1439. Acetate Mitochondrial Transport via Proton Symport (MAR00061), EC 2.1.1.4
   acetate [cytosol] + H+ [cytosol] => acetate [mitochondria] + H+ [mitochondria]
   Evidence: PMID 10198029, 15755952 Closed in the default model.

1440. MAR04977
   acetoacetate [cytosol] + H+ [cytosol] => acetoacetate [mitochondria] + H+ [mitochondria]
   Genes: SLC16A1
   Evidence: PMID 12739169, 18305372

1441. Acetoacetate Intracellular Transport Unknown Mechanism (MAR00056), EC 2.3.1.16
   acetoacetate [cytosol] => acetoacetate [peroxisome] Closed in the default model.

1442. MAR05016
   (R)-3-hydroxybutanoate [cytosol] + H+ [cytosol] => (R)-3-hydroxybutanoate [mitochondria] + H+ [mitochondria]
   Genes: SLC16A1
   Evidence: PMID 12739169, 18305372

1443. MAR05015
   (R)-3-hydroxybutanoate [mitochondria] + H+ [inner mitochondria] => (R)-3-hydroxybutanoate [cytosol] + H+ [mitochondria] Closed in the default model.

1444. Transport of L-2-Aminoadipate (MAR09832)
   L-2-aminoadipate [extracellular] <=> L-2-aminoadipate [cytosol]

1445. MAR05442
   ATP [cytosol] + GSH [cytosol] + H2O [cytosol] => ADP [cytosol] + GSH [extracellular] + H+ [cytosol] + Pi [cytosol]
   Genes: ABCC5

1446. MAR06231
   GSH [cytosol] + HCO3- [cytosol] + prostaglandin D2 [extracellular] => GSH [extracellular] + HCO3- [extracellular] + prostaglandin D2 [cytosol]
   Genes: SLCO2A1
   Evidence: PMID 11076394, 11076396, 14579113 Closed in the default model.

1447. MAR06236
   GSH [cytosol] + HCO3- [cytosol] + prostaglandin F2alpha [extracellular] => GSH [extracellular] + HCO3- [extracellular] + prostaglandin F2alpha [cytosol]
   Genes: SLCO2A1
   Evidence: PMID 11076394, 11076396, 14579113 Closed in the default model.

1448. MAR04940
   GSH [cytosol] + Pi [mitochondria] => GSH [mitochondria] + Pi [cytosol]
   Genes: SLC25A10
   Evidence: PMID 15845418, 16600197, 9639574

1449. MAR09014
   GSH [cytosol] => GSH [peroxisome]

1450. MAR01035
   GSH [cytosol] <=> GSH [endoplasmic reticulum]

1451. Utilized Transport (MAR02382), EC 1.8.1.9
   GSH [cytosol] => GSH [extracellular]
   Evidence: PMID 15845416 Closed in the default model.

1452. MAR08660
   cholate [extracellular] + 2 Na+ [extracellular] => cholate [cytosol] + 2 Na+ [cytosol]
   Genes: SLC10A1 or SLC10A2 Closed in the default model.

1453. MAR01666, EC 6.2.1.7
   cholate [mitochondria] => cholate [cytosol]
   Genes: SLC27A5 or SLC27A2
   Evidence: PMID 12543708

1454. MAR01679
   5beta-cholestane-3alpha,7alpha-diol [cytosol] => 5beta-cholestane-3alpha,7alpha-diol [mitochondria]
   Evidence: PMID 12543708 Closed in the default model.

1455. MAR01694, EC 2.3.1.176, 2.3.1.16
   3alpha,7alpha-dihydroxy-5beta-cholestanate [cytosol] <=> 3alpha,7alpha-dihydroxy-5beta-cholestanate [mitochondria]
   Genes: ACAA1 or HADHB or MYO5B or ACAA2
   Evidence: PMID 12543708

1456. Lipid, Flip-Flop Intracellular Transport (MAR00221), EC 4.1.1.34
   3alpha,7alpha-dihydroxy-5beta-cholestanate [mitochondria] <=> 3alpha,7alpha-dihydroxy-5beta-cholestanate [peroxisome]
   Evidence: PMID 12840657

1457. MAR01695
   3alpha,7alpha-dihydroxy-5beta-cholestanate [cytosol] <=> 3alpha,7alpha-dihydroxy-5beta-cholestanate [endoplasmic reticulum]
   Evidence: PMID 12543708

1458. MAR01696
   3alpha,7alpha-dihydroxy-5beta-cholestanate [cytosol] + ATP [cytosol] + H2O [cytosol] => 3alpha,7alpha-dihydroxy-5beta-cholestanate [peroxisome] + ADP [cytosol] + H+ [cytosol] + Pi [cytosol]
   Genes: ABCD3
   Evidence: PMID 17173541

1459. MAR01701
   25(R)DHCA-CoA [cytosol] <=> 25(R)DHCA-CoA [peroxisome]
   Evidence: PMID 12543708

1460. MAR01702
   25(R)DHCA-CoA [endoplasmic reticulum] + 2 ATP [endoplasmic reticulum] + 2 H2O [endoplasmic reticulum] => 25(R)DHCA-CoA [peroxisome] + 2 ADP [endoplasmic reticulum] + 2 H+ [endoplasmic reticulum] + 2 Pi [endoplasmic reticulum]
   Evidence: PMID 12543708, 17034878 Closed in the default model.

1461. MAR01717
   chenodeoxycholoyl-CoA [cytosol] <=> chenodeoxycholoyl-CoA [peroxisome]
   Evidence: PMID 10884298, 6469982

1462. MAR01725
   chenodeoxycholoyl-CoA [cytosol] <=> chenodeoxycholoyl-CoA [endoplasmic reticulum]
   Evidence: PMID 10884298, 6469982

1463. MAR01744
   5beta-cholestan-3alpha,7alpha,12alpha,24(S)-tetrol [cytosol] => 5beta-cholestan-3alpha,7alpha,12alpha,24(S)-tetrol [mitochondria]
   Evidence: PMID 12543708

1464. MAR01745
   5beta-cholestan-3alpha,7alpha,24(S)-triol [cytosol] => 5beta-cholestan-3alpha,7alpha,24(S)-triol [mitochondria]
   Evidence: PMID 12543708

1465. MAR01752
   tetraHCA [mitochondria] => tetraHCA [cytosol]
   Evidence: PMID 12543708

1466. MAR01753
   3,7,24THCA [mitochondria] => 3,7,24THCA [cytosol]
   Evidence: PMID 12543708

1467. MAR01758
   25(R)TetraHCA-CoA [cytosol] => 25(R)TetraHCA-CoA [peroxisome]
   Evidence: PMID 12543708

1468. MAR01759
   3,7,24THCA-CoA [cytosol] => 3,7,24THCA-CoA [peroxisome]
   Evidence: PMID 12543708

1469. MAR01764
   27-hydroxycholesterol [cytosol] => 27-hydroxycholesterol [mitochondria] Closed in the default model.

1470. MAR01772
   5beta-cholestane-3alpha,7alpha,12alpha,26-tetrol [cytosol] => 5beta-cholestane-3alpha,7alpha,12alpha,26-tetrol [mitochondria]
   Evidence: PMID 12543708 Closed in the default model.

1471. MAR01774
   5beta-cholestane-3alpha,7alpha,26-triol [cytosol] => 5beta-cholestane-3alpha,7alpha,26-triol [mitochondria]
   Evidence: PMID 12543708 Closed in the default model.

1472. MAR01854
   chenodiol [cytosol] <=> chenodiol [endoplasmic reticulum]
   Evidence: PMID 15975683

1473. MAR01857
   2 ATP [peroxisome] + 2 H2O [peroxisome] + taurocholate [peroxisome] => 2 ADP [peroxisome] + 2 H+ [peroxisome] + 2 Pi [peroxisome] + taurocholate [extracellular]
   Evidence: PMID 12663868, 14716480, 15209530, 15297262, 1599411, 17416343, 9068608 Closed in the default model.

1474. MAR01855
   Na+ [extracellular] + taurocholate [extracellular] => Na+ [cytosol] + taurocholate [cytosol]
   Genes: SLC10A1
   Evidence: PMID 6469982 Closed in the default model.

1475. Bile Acid Intracellular Transport (MAR01731), EC 6.2.1.5
   taurocholate [extracellular] => taurocholate [cytosol] Closed in the default model.

1476. Bile Acid Transport by ABCa8 (MAR09906)
   ATP [cytosol] + H2O [cytosol] + taurocholate [extracellular] => ADP [cytosol] + H+ [cytosol] + Pi [cytosol] + taurocholate [cytosol]
   Genes: ABCA8 Closed in the default model.

1477. MAR01861
   2 ATP [peroxisome] + 2 H2O [peroxisome] + taurochenodeoxycholate [peroxisome] => 2 ADP [peroxisome] + 2 H+ [peroxisome] + 2 Pi [peroxisome] + taurochenodeoxycholate [extracellular]
   Evidence: PMID 15297262, 17416343 Closed in the default model.

1478. Bile Acid Intracellular Transport (MAR01733), EC 4.2.1.17
   taurochenodeoxycholate [extracellular] => taurochenodeoxycholate [cytosol] Closed in the default model.

1479. MAR04271, EC 1.6.1.1, 1.6.1.2
   NADH [mitochondria] + NADP+ [mitochondria] + H+ [inner mitochondria] => H+ [mitochondria] + NAD+ [mitochondria] + NADPH [mitochondria]
   Genes: NNT
   Evidence: PMID 10216162, 12223207

1480. MAR00004
   1-acylglycerol-chylomicron pool [extracellular] => 1-acylglycerol-chylomicron pool [cytosol] Closed in the default model.

1481. MAR00015
   NEFA blood pool in => 0.0048 (10Z)-heptadecenoic acid + 0.0016 (11Z,14Z)-eicosadienoic acid + 0.0016 (11Z,14Z,17Z)-eicosatrienoic acid + 0.0001 (13Z)-eicosenoic acid + 0.0001 (13Z)-octadecenoic acid + 0.0001 (13Z,16Z)-docosadienoic acid + 0.0001 (4Z,7Z,10Z,13Z,16Z)-DPA + 0.0001 (6Z,9Z)-octadecadienoic acid + 0.0001 (6Z,9Z,12Z,15Z,18Z)-TPA + 0.0001 (6Z,9Z,12Z,15Z,18Z,21Z)-THA + 0.0001 (7Z)-octadecenoic acid + 0.0001 (7Z)-tetradecenoic acid + 0.0001 (9E)-tetradecenoic acid + 0.0001 (9Z,12Z,15Z,18Z)-TTA + 0.0001 (9Z,12Z,15Z,18Z,21Z)-TPA + 0.0001 10,13,16,19-docosatetraenoic acid + 0.0001 10,13,16-docosatriynoic acid + 0.0001 12,15,18,21-tetracosatetraenoic acid + 0.0001 13,16,19-docosatrienoic acid + 0.0001 7-palmitoleic acid + 0.0001 8,11-eicosadienoic acid + 0.0001 9-eicosenoic acid + 0.0001 9-heptadecylenic acid + 0.0017 adrenic acid + 0.0137 arachidonate + 0.0007 behenic acid + 0.0005 cerotic acid + 0.0001 cis-cetoleic acid + 0.0002 cis-erucic acid + 0.0001 cis-gondoic acid + 0.0001 cis-vaccenic acid + 0.0046 DHA + 0.0025 dihomo-gamma-linolenate + 0.0019 DPA + 0.0011 eicosanoate + 0.0001 elaidate + 0.002 EPA + 0.0048 gamma-linolenate + 0.0001 henicosanoic acid + 0.0034 lauric acid + 0.0012 lignocerate + 0.071 linoleate + 0.0005 linolenate + 0.0056 margaric acid + 0.0005 mead acid + 0.0283 myristic acid + 0.0003 nervonic acid + 0.0001 nonadecylic acid + 0.3746 oleate + 0.0001 omega-3-arachidonic acid + 0.2949 palmitate + 0.0686 palmitolate + 0.003 pentadecylic acid + 0.0001 physeteric acid + 0.1031 stearate + 0.0001 stearidonic acid + 0.0002 tricosanoic acid + 0.0001 tridecylic acid + 0.0001 ximenic acid  (extracellular) Closed in the default model.

1482. MAR00240
   (10Z)-heptadecenoic acid [extracellular] => (10Z)-heptadecenoic acid [cytosol]
   Genes: SLC27A6 or FABP3 or SLC27A1 or CD36 or SLC27A3 or FABP2 or FABP1 or FABP7 or FABP5 or SLC27A4 or FABP6 or FABP4 or FABP12 or FABP9 Closed in the default model.

1483. MAR00243
   (10Z)-heptadecenoic acid [cytosol] + ATP [cytosol] + H2O [cytosol] => (10Z)-heptadecenoic acid [extracellular] + ADP [cytosol] + H+ [cytosol] + Pi [cytosol]
   Genes: ABCA1

1484. MAR00428
   (11Z,14Z)-eicosadienoic acid [extracellular] => (11Z,14Z)-eicosadienoic acid [cytosol]
   Genes: SLC27A6 or FABP3 or SLC27A1 or CD36 or SLC27A3 or FABP2 or FABP1 or FABP7 or FABP5 or SLC27A4 or FABP6 or FABP4 or FABP12 or FABP9

1485. MAR00431
   (11Z,14Z)-eicosadienoic acid [cytosol] + ATP [cytosol] + H2O [cytosol] => (11Z,14Z)-eicosadienoic acid [extracellular] + ADP [cytosol] + H+ [cytosol] + Pi [cytosol]
   Genes: ABCA1 Closed in the default model.

1486. MAR00380
   (11Z,14Z,17Z)-eicosatrienoic acid [extracellular] => (11Z,14Z,17Z)-eicosatrienoic acid [cytosol]
   Genes: SLC27A6 or FABP3 or SLC27A1 or CD36 or SLC27A3 or FABP2 or FABP1 or FABP7 or FABP5 or SLC27A4 or FABP6 or FABP4 or FABP12 or FABP9

1487. MAR00383
   (11Z,14Z,17Z)-eicosatrienoic acid [cytosol] + ATP [cytosol] + H2O [cytosol] => (11Z,14Z,17Z)-eicosatrienoic acid [extracellular] + ADP [cytosol] + H+ [cytosol] + Pi [cytosol]
   Genes: ABCA1 Closed in the default model.

1488. MAR00288
   (13Z)-eicosenoic acid [extracellular] => (13Z)-eicosenoic acid [cytosol]
   Genes: SLC27A6 or FABP3 or SLC27A1 or CD36 or SLC27A3 or FABP2 or FABP1 or FABP7 or FABP5 or SLC27A4 or FABP6 or FABP4 or FABP12 or FABP9

1489. MAR00291
   (13Z)-eicosenoic acid [cytosol] + ATP [cytosol] + H2O [cytosol] => (13Z)-eicosenoic acid [extracellular] + ADP [cytosol] + H+ [cytosol] + Pi [cytosol]
   Genes: ABCA1 Closed in the default model.

1490. MAR00254
   (13Z)-octadecenoic acid [extracellular] => (13Z)-octadecenoic acid [cytosol]
   Genes: SLC27A6 or FABP3 or SLC27A1 or CD36 or SLC27A3 or FABP2 or FABP1 or FABP7 or FABP5 or SLC27A4 or FABP6 or FABP4 or FABP12 or FABP9 Closed in the default model.

1491. MAR00257
   (13Z)-octadecenoic acid [cytosol] + ATP [cytosol] + H2O [cytosol] => (13Z)-octadecenoic acid [extracellular] + ADP [cytosol] + H+ [cytosol] + Pi [cytosol]
   Genes: ABCA1 Closed in the default model.

1492. MAR00432
   (13Z,16Z)-docosadienoic acid [extracellular] => (13Z,16Z)-docosadienoic acid [cytosol]
   Genes: SLC27A6 or FABP3 or SLC27A1 or CD36 or SLC27A3 or FABP2 or FABP1 or FABP7 or FABP5 or SLC27A4 or FABP6 or FABP4 or FABP12 or FABP9 Closed in the default model.

1493. MAR00435
   (13Z,16Z)-docosadienoic acid [cytosol] + ATP [cytosol] + H2O [cytosol] => (13Z,16Z)-docosadienoic acid [extracellular] + ADP [cytosol] + H+ [cytosol] + Pi [cytosol]
   Genes: ABCA1

1494. MAR00424
   (4Z,7Z,10Z,13Z,16Z)-DPA [extracellular] => (4Z,7Z,10Z,13Z,16Z)-DPA [cytosol]
   Genes: SLC27A6 or FABP3 or SLC27A1 or CD36 or SLC27A3 or FABP2 or FABP1 or FABP7 or FABP5 or SLC27A4 or FABP6 or FABP4 or FABP12 or FABP9 Closed in the default model.

1495. MAR00427
   (4Z,7Z,10Z,13Z,16Z)-DPA [cytosol] + ATP [cytosol] + H2O [cytosol] => (4Z,7Z,10Z,13Z,16Z)-DPA [extracellular] + ADP [cytosol] + H+ [cytosol] + Pi [cytosol]
   Genes: ABCA1 Closed in the default model.

1496. MAR00274
   (6Z,9Z)-octadecadienoic acid [extracellular] => (6Z,9Z)-octadecadienoic acid [cytosol]
   Genes: SLC27A6 or FABP3 or SLC27A1 or CD36 or SLC27A3 or FABP2 or FABP1 or FABP7 or FABP5 or SLC27A4 or FABP6 or FABP4 or FABP12 or FABP9 Closed in the default model.

1497. MAR00277
   (6Z,9Z)-octadecadienoic acid [cytosol] + ATP [cytosol] + H2O [cytosol] => (6Z,9Z)-octadecadienoic acid [extracellular] + ADP [cytosol] + H+ [cytosol] + Pi [cytosol]
   Genes: ABCA1 Closed in the default model.

1498. MAR00420
   (6Z,9Z,12Z,15Z,18Z)-TPA [extracellular] => (6Z,9Z,12Z,15Z,18Z)-TPA [cytosol]
   Genes: SLC27A6 or FABP3 or SLC27A1 or CD36 or SLC27A3 or FABP2 or FABP1 or FABP7 or FABP5 or SLC27A4 or FABP6 or FABP4 or FABP12 or FABP9

1499. MAR00423
   (6Z,9Z,12Z,15Z,18Z)-TPA [cytosol] + ATP [cytosol] + H2O [cytosol] => (6Z,9Z,12Z,15Z,18Z)-TPA [extracellular] + ADP [cytosol] + H+ [cytosol] + Pi [cytosol]
   Genes: ABCA1 Closed in the default model.

1500. MAR00372
   (6Z,9Z,12Z,15Z,18Z,21Z)-THA [extracellular] => (6Z,9Z,12Z,15Z,18Z,21Z)-THA [cytosol]
   Genes: SLC27A6 or FABP3 or SLC27A1 or CD36 or SLC27A3 or FABP2 or FABP1 or FABP7 or FABP5 or SLC27A4 or FABP6 or FABP4 or FABP12 or FABP9

1501. MAR00375
   (6Z,9Z,12Z,15Z,18Z,21Z)-THA [cytosol] + ATP [cytosol] + H2O [cytosol] => (6Z,9Z,12Z,15Z,18Z,21Z)-THA [extracellular] + ADP [cytosol] + H+ [cytosol] + Pi [cytosol]
   Genes: ABCA1 Closed in the default model.

1502. MAR00270
   (7Z)-octadecenoic acid [extracellular] => (7Z)-octadecenoic acid [cytosol]
   Genes: SLC27A6 or FABP3 or SLC27A1 or CD36 or SLC27A3 or FABP2 or FABP1 or FABP7 or FABP5 or SLC27A4 or FABP6 or FABP4 or FABP12 or FABP9 Closed in the default model.

1503. MAR00273
   (7Z)-octadecenoic acid [cytosol] + ATP [cytosol] + H2O [cytosol] => (7Z)-octadecenoic acid [extracellular] + ADP [cytosol] + H+ [cytosol] + Pi [cytosol]
   Genes: ABCA1 Closed in the default model.

1504. MAR00203
   (7Z)-tetradecenoic acid [extracellular] => (7Z)-tetradecenoic acid [cytosol]
   Genes: SLC27A6 or FABP3 or SLC27A1 or CD36 or SLC27A3 or FABP2 or FABP1 or FABP7 or FABP5 or SLC27A4 or FABP6 or FABP4 or FABP12 or FABP9 Closed in the default model.

1505. MAR00207
   (7Z)-tetradecenoic acid [cytosol] + ATP [cytosol] + H2O [cytosol] => (7Z)-tetradecenoic acid [extracellular] + ADP [cytosol] + H+ [cytosol] + Pi [cytosol]
   Genes: ABCA1

1506. MAR00199
   (9E)-tetradecenoic acid [extracellular] => (9E)-tetradecenoic acid [cytosol]
   Genes: SLC27A6 or FABP3 or SLC27A1 or CD36 or SLC27A3 or FABP2 or FABP1 or FABP7 or FABP5 or SLC27A4 or FABP6 or FABP4 or FABP12 or FABP9 Closed in the default model.

1507. MAR00202
   (9E)-tetradecenoic acid [cytosol] + ATP [cytosol] + H2O [cytosol] => (9E)-tetradecenoic acid [extracellular] + ADP [cytosol] + H+ [cytosol] + Pi [cytosol]
   Genes: ABCA1

1508. MAR00416
   (9Z,12Z,15Z,18Z)-TTA [extracellular] => (9Z,12Z,15Z,18Z)-TTA [cytosol]
   Genes: SLC27A6 or FABP3 or SLC27A1 or CD36 or SLC27A3 or FABP2 or FABP1 or FABP7 or FABP5 or SLC27A4 or FABP6 or FABP4 or FABP12 or FABP9

1509. MAR00419
   (9Z,12Z,15Z,18Z)-TTA [cytosol] + ATP [cytosol] + H2O [cytosol] => (9Z,12Z,15Z,18Z)-TTA [extracellular] + ADP [cytosol] + H+ [cytosol] + Pi [cytosol]
   Genes: ABCA1 Closed in the default model.

1510. MAR00368
   (9Z,12Z,15Z,18Z,21Z)-TPA [extracellular] => (9Z,12Z,15Z,18Z,21Z)-TPA [cytosol]
   Genes: SLC27A6 or FABP3 or SLC27A1 or CD36 or SLC27A3 or FABP2 or FABP1 or FABP7 or FABP5 or SLC27A4 or FABP6 or FABP4 or FABP12 or FABP9

1511. MAR00371
   (9Z,12Z,15Z,18Z,21Z)-TPA [cytosol] + ATP [cytosol] + H2O [cytosol] => (9Z,12Z,15Z,18Z,21Z)-TPA [extracellular] + ADP [cytosol] + H+ [cytosol] + Pi [cytosol]
   Genes: ABCA1 Closed in the default model.

1512. MAR00388
   10,13,16,19-docosatetraenoic acid [extracellular] => 10,13,16,19-docosatetraenoic acid [cytosol]
   Genes: SLC27A6 or FABP3 or SLC27A1 or CD36 or SLC27A3 or FABP2 or FABP1 or FABP7 or FABP5 or SLC27A4 or FABP6 or FABP4 or FABP12 or FABP9 Closed in the default model.

1513. MAR00391
   10,13,16,19-docosatetraenoic acid [cytosol] + ATP [cytosol] + H2O [cytosol] => 10,13,16,19-docosatetraenoic acid [extracellular] + ADP [cytosol] + H+ [cytosol] + Pi [cytosol]
   Genes: ABCA1 Closed in the default model.

1514. MAR00436
   10,13,16-docosatriynoic acid [extracellular] => 10,13,16-docosatriynoic acid [cytosol]
   Genes: SLC27A6 or FABP3 or SLC27A1 or CD36 or SLC27A3 or FABP2 or FABP1 or FABP7 or FABP5 or SLC27A4 or FABP6 or FABP4 or FABP12 or FABP9 Closed in the default model.

1515. MAR00439
   10,13,16-docosatriynoic acid [cytosol] + ATP [cytosol] + H2O [cytosol] => 10,13,16-docosatriynoic acid [extracellular] + ADP [cytosol] + H+ [cytosol] + Pi [cytosol]
   Genes: ABCA1

1516. MAR00392
   12,15,18,21-tetracosatetraenoic acid [extracellular] => 12,15,18,21-tetracosatetraenoic acid [cytosol]
   Genes: SLC27A6 or FABP3 or SLC27A1 or CD36 or SLC27A3 or FABP2 or FABP1 or FABP7 or FABP5 or SLC27A4 or FABP6 or FABP4 or FABP12 or FABP9 Closed in the default model.

1517. MAR00395
   12,15,18,21-tetracosatetraenoic acid [cytosol] + ATP [cytosol] + H2O [cytosol] => 12,15,18,21-tetracosatetraenoic acid [extracellular] + ADP [cytosol] + H+ [cytosol] + Pi [cytosol]
   Genes: ABCA1

1518. MAR00384
   13,16,19-docosatrienoic acid [extracellular] => 13,16,19-docosatrienoic acid [cytosol]
   Genes: SLC27A6 or FABP3 or SLC27A1 or CD36 or SLC27A3 or FABP2 or FABP1 or FABP7 or FABP5 or SLC27A4 or FABP6 or FABP4 or FABP12 or FABP9 Closed in the default model.

1519. MAR00387
   13,16,19-docosatrienoic acid [cytosol] + ATP [cytosol] + H2O [cytosol] => 13,16,19-docosatrienoic acid [extracellular] + ADP [cytosol] + H+ [cytosol] + Pi [cytosol]
   Genes: ABCA1

1520. MAR00232
   7-palmitoleic acid [extracellular] => 7-palmitoleic acid [cytosol]
   Genes: SLC27A6 or FABP3 or SLC27A1 or CD36 or SLC27A3 or FABP2 or FABP1 or FABP7 or FABP5 or SLC27A4 or FABP6 or FABP4 or FABP12 or FABP9 Closed in the default model.

1521. MAR00235
   7-palmitoleic acid [cytosol] + ATP [cytosol] + H2O [cytosol] => 7-palmitoleic acid [extracellular] + ADP [cytosol] + H+ [cytosol] + Pi [cytosol]
   Genes: ABCA1

1522. MAR00300
   8,11-eicosadienoic acid [extracellular] => 8,11-eicosadienoic acid [cytosol]
   Genes: SLC27A6 or FABP3 or SLC27A1 or CD36 or SLC27A3 or FABP2 or FABP1 or FABP7 or FABP5 or SLC27A4 or FABP6 or FABP4 or FABP12 or FABP9 Closed in the default model.

1523. MAR00303
   8,11-eicosadienoic acid [cytosol] + ATP [cytosol] + H2O [cytosol] => 8,11-eicosadienoic acid [extracellular] + ADP [cytosol] + H+ [cytosol] + Pi [cytosol]
   Genes: ABCA1 Closed in the default model.

1524. MAR00296
   9-eicosenoic acid [extracellular] => 9-eicosenoic acid [cytosol]
   Genes: SLC27A6 or FABP3 or SLC27A1 or CD36 or SLC27A3 or FABP2 or FABP1 or FABP7 or FABP5 or SLC27A4 or FABP6 or FABP4 or FABP12 or FABP9

1525. MAR00299
   9-eicosenoic acid [cytosol] + ATP [cytosol] + H2O [cytosol] => 9-eicosenoic acid [extracellular] + ADP [cytosol] + H+ [cytosol] + Pi [cytosol]
   Genes: ABCA1 Closed in the default model.

1526. MAR00244
   9-heptadecylenic acid [extracellular] => 9-heptadecylenic acid [cytosol]
   Genes: SLC27A6 or FABP3 or SLC27A1 or CD36 or SLC27A3 or FABP2 or FABP1 or FABP7 or FABP5 or SLC27A4 or FABP6 or FABP4 or FABP12 or FABP9 Closed in the default model.

1527. MAR00247
   9-heptadecylenic acid [cytosol] + ATP [cytosol] + H2O [cytosol] => 9-heptadecylenic acid [extracellular] + ADP [cytosol] + H+ [cytosol] + Pi [cytosol]
   Genes: ABCA1

1528. MAR00412
   adrenic acid [extracellular] => adrenic acid [cytosol]
   Genes: SLC27A6 or FABP3 or SLC27A1 or CD36 or SLC27A3 or FABP2 or FABP1 or FABP7 or FABP5 or SLC27A4 or FABP6 or FABP4 or FABP12 or FABP9

1529. MAR00415
   adrenic acid [cytosol] + ATP [cytosol] + H2O [cytosol] => ADP [cytosol] + adrenic acid [extracellular] + H+ [cytosol] + Pi [cytosol]
   Genes: ABCA1 Closed in the default model.

1530. MAR08944, EC 6.2.1.-
   adrenic acid [extracellular] + Na+ [extracellular] => adrenic acid [cytosol] + Na+ [cytosol]
   Genes: SLC27A6 or SLC27A1 or SLC27A3 or SLC27A4 Closed in the default model.

1531. MAR00312
   behenic acid [extracellular] => behenic acid [cytosol]
   Genes: SLC27A6 or FABP3 or SLC27A1 or CD36 or SLC27A3 or FABP2 or FABP1 or FABP7 or FABP5 or SLC27A4 or FABP6 or FABP4 or FABP12 or FABP9

1532. MAR00317
   ATP [cytosol] + behenic acid [cytosol] + H2O [cytosol] => ADP [cytosol] + behenic acid [extracellular] + H+ [cytosol] + Pi [cytosol]
   Genes: ABCA1 Closed in the default model.